Cardiolipin Biosynthesis CL(i-12:0/a-17:0/a-13:0/i-21:0)[rac] (SMP0546614)

Organism: Bos taurus
Category: Metabolite Pathway / Metabolic
Propagated by homology from SMP0367137

Reactions among these elements:
1. Dihydroxyacetone phosphate + NADH => Glycerol 3-phosphate + NAD; enzyme: Glycerol-3-phosphate dehydrogenase [NAD(+)], cytoplasmic (GPD1)
2. Isododecanoyl-CoA + Glycerol 3-phosphate => Coenzyme A + LysoPA(i-12:0/0:0); enzyme: Glycerol-3-phosphate acyltransferase
3. LysoPA(i-12:0/0:0) + Anteisoheptadecanoyl-CoA => PA(i-12:0/a-17:0) + Coenzyme A; enzyme: 1-Acyl-sn-glycerol-3-phosphate acyltransferase epsilon
4. Cytidine triphosphate + PA(i-12:0/a-17:0) => Pyrophosphate + CDP-DG(i-12:0/a-17:0); enzyme: Phosphatidate cytidylyltransferase 2
5. CDP-DG(i-12:0/a-17:0) + Glycerol 3-phosphate => PGP(i-12:0/a-17:0) + Cytidine monophosphate; enzyme: CDP-diacylglycerol--glycerol-3-phosphate 3-phosphatidyltransferase, mitochondrial

Proteins:
Glycerol-3-phosphate dehydrogenase [NAD(+)], cytoplasmic (GPD1, Q5EA88); Phosphatidate cytidylyltransferase 2 (CDS2, A0JNC1); CDP-diacylglycerol--glycerol-3-phosphate 3-phosphatidyltransferase, mitochondrial (PGS1, Q2KJ28)

Metabolites:
Anteisoheptadecanoyl-CoA; CDP-DG(a-13:0/i-21:0); CDP-DG(i-12:0/a-17:0); Cytidine monophosphate; Cytidine triphosphate; Dihydroxyacetone phosphate; Glycerol 3-phosphate; Isododecanoyl-CoA; LysoPA(i-12:0/0:0); NAD; NADH; PA(i-12:0/a-17:0); PG(16:0/16:0); PGP(i-12:0/a-17:0)

Summary:
Cardiolipin (CL) is an important component of the inner mitochondrial membrane where it constitutes about 20% of the total lipid composition. It is essential for the optimal function of numerous enzymes that are involved in mitochondrial energy metabolism (Wikipedia). Cardiolipin biosynthesis occurs mainly in the mitochondria, but there also exists an alternative synthesis route for CDP-diacylglycerol that takes place in the endoplasmic reticulum. This second route may supplement this pathway. All membrane-localized enzymes are coloured dark green in the image. First, dihydroxyacetone phosphate (or glycerone phosphate) from glycolysis is used by the cytosolic enzyme glycerol-3-phosphate dehydrogenase [NAD(+)] to synthesize sn-glycerol 3-phosphate. Second, the mitochondrial outer membrane enzyme glycerol-3-phosphate acyltransferase esterifies an acyl-group to the sn-1 position of sn-glycerol 3-phosphate to form 1-acyl-sn-glycerol 3-phosphate (lysophosphatidic acid or LPA). Third, the enzyme 1-acyl-sn-glycerol-3-phosphate acyltransferase converts LPA into phosphatidic acid (PA or 1,2-diacyl-sn-glycerol 3-phosphate) by esterifying an acyl-group to the sn-2 position of the glycerol backbone. PA is then transferred to the inner mitochondrial membrane to continue cardiolipin synthesis. Fourth, magnesium-dependent phosphatidate cytidylyltransferase catalyzes the conversion of PA into CDP-diacylglycerol. Fifth, CDP-diacylglycerol--glycerol-3-phosphate 3-phosphatidyltransferase synthesizes phosphatidylglycerophosphate (PGP). Sixth, phosphatidylglycerophosphatase and protein-tyrosine phosphatase dephosphorylates PGP to form phosphatidylglycerol (PG). Last, cardiolipin synthase catalyzes the synthesis of cardiolipin by transferring a phosphatidyl group from a second CDP-diacylglycerol to PG. It requires a divalent metal cation cofactor.

References:
PMID 16305752, PMID 16276094, PMID 19393038